S99_minglc_871_04-11-2021 (andreas-wagner-uzh/community-assembly-2022): Sulfur metabolism
Organism: an organism or community that the file does not name
3 reactions.
The model file names no subsystems; reactions are grouped by the subsystem or pathway that their identifiers have in BiGG, VMH, KEGG or MetaCyc, so a group may be only a fragment of its pathway.

- H2O + Homocysteine ⇌ NH3 + 2-Oxobutyrate + H2S in the cytosol. L-Homocysteine hydrogen-sulfide-lyase (deaminating), no gene assigned.
- H2O2 + Sulfate → H2O + O2 + Sulfite in the cytosol. Sulfite:oxygen oxidoreductase, no gene assigned.
- H2O + O2 + S ⇌ Sulfite in the cytosol. Sulfur:oxygen oxidoreductase, no gene assigned.